beta-Alanine metabolism - Erythrobacter sp. KY5
KEGG pathway erk00410
Organism: Erythrobacter sp. KY5 (Prokaryotes > Bacteria > Alphaproteobacteria > Erythrobacter)
The steps and any description are KEGG's general ones. This genome's genes are matched to them by orthology.
Only part of this genome's gene assignments is listed here.
Class: Metabolism > Metabolism of other amino acids

## Reactions
* Propenoyl-CoA <=> 3-Hydroxypropionyl-CoA. 3-Hydroxypropionyl-CoA <=> Propenoyl-CoA + H2O (R03045, EC 4.2.1.17). Catalysed by enoyl-CoA hydratase: CD351_15020.
* 3-Oxopropanoate => Acetyl-CoA. 3-Oxopropanoate + CoA + NAD+ <=> Acetyl-CoA + CO2 + NADH + H+ (R00705, EC 1.2.1.18, 1.2.1.27). Catalysed by malonate-semialdehyde dehydrogenase (acetylating) / methylmalonate-semialdehyde dehydrogenase: mmsA (CD351_14980).
* 3-Oxopropanoate => Acetyl-CoA. 3-Oxopropanoate + CoA + NADP+ <=> Acetyl-CoA + CO2 + NADPH + H+ (R00706, EC 1.2.1.18). Catalysed by malonate-semialdehyde dehydrogenase (acetylating) / methylmalonate-semialdehyde dehydrogenase: mmsA.
* beta-Alanine => Pantothenate. ATP + (R)-Pantoate + beta-Alanine <=> AMP + Diphosphate + Pantothenate (R02473, EC 6.3.2.1). Catalysed by pantoate--beta-alanine ligase: CD351_01455.
